1262845.0 (lanl/friendlyNets): Pantothenate and CoA biosynthesis
Organism: Clostridium sp. CAG:91
11 reactions and 7 genes.
The model file names no subsystems; reactions are grouped by the subsystem or pathway that their identifiers have in BiGG, VMH, KEGG or MetaCyc, so a group may be only a fragment of its pathway.

- PAN + ATP -> ADP + H+ + 4-phosphopantothenate in the cytosol. ATP:pantothenate 4'-phosphotransferase (EC 2.7.1.33), encoded by CDD01718.1 or CDC99458.1.
- CTP + L-Cysteine + 4-phosphopantothenate -> (R)-4'-Phosphopantothenoyl-L-cysteine + PPi + CMP + 2 H+ in the cytosol. (R)-4'-Phosphopantothenate:L-cysteine ligase (EC 6.3.2.5), encoded by CDD01715.1.
- H+ + (R)-4'-Phosphopantothenoyl-L-cysteine -> CO2 + Phosphopantetheine in the cytosol. N-[(R)-4'-Phosphopantothenoyl]-L-cysteine carboxy-lyase (EC 4.1.1.36), encoded by CDD01715.1.
- Phosphopantetheine + ATP -> PPi + Dephospho-CoA in the cytosol. ATP:pantetheine-4'-phosphate adenylyltransferase (EC 2.7.7.3), encoded by CDD02040.1.
- Dephospho-CoA + ATP -> ADP + CoA + H+ in the cytosol. ATP:dephospho-CoA 3'-phosphotransferase (EC 2.7.1.24), encoded by CDC98855.1.
- ATP + L-Cysteine + 4-phosphopantothenate -> PPi + AMP + 2 H+ + (R)-4'-Phosphopantothenoyl-L-cysteine in the cytosol. (R)-4'-Phosphopantothenate:L-cysteine ligase (EC 6.3.2.5, 6.3.2.51), encoded by CDD01715.1.
- N-Pantothenoylcysteine + ATP -> ADP + H+ + (R)-4'-Phosphopantothenoyl-L-cysteine in the cytosol. ATP:pantothenate 4'-phosphotransferase (EC 2.7.1.33), encoded by CDD01718.1 or CDC99458.1.
- Pantetheine + ATP -> ADP + H+ + Phosphopantetheine in the cytosol. ATP:pantothenate 4'-phosphotransferase (EC 2.7.1.33, 2.7.1.34), encoded by CDD01718.1 or CDC99458.1.
- ALCTT + NADPH + H+ <-> NADP + 2,3-Dihydroxy-isovalerate in the cytosol. 2,3-Dihydroxy-3-methylbutanoate:NADP+ oxidoreductase (isomerizing) (EC 1.1.1.86), encoded by CDD00216.1.
- 2,3-Dihydroxy-isovalerate -> 3-Methyl-2-oxobutanoate + H2O in the cytosol. 2,3-Dihydroxy-3-methylbutanoate hydro-lyase (EC 4.2.1.9), encoded by CDD03084.1.
- CoA + apo-ACP -> Adenosine 3-5-bisphosphate + ACP in the cytosol. CoA:apo-[acyl-carrier-protein] pantetheinephosphotransferase (EC 2.7.8.-, 2.7.8.7), no gene assigned.

Genes: CDD01715.1, CDD03084.1, CDC98855.1, CDD02040.1, CDD01718.1, CDC99458.1, CDD00216.1